One subsystem of gapfilled_cpd11462_c0 (C-CoMP-STC/GEM-mit1002), a genome-scale metabolic model of an organism or community that the file does not name: 3 reactions and 3 genes.
The model file names no subsystems; reactions are grouped by the subsystem or pathway that their identifiers have in BiGG, VMH, KEGG or MetaCyc, so a group may be only a fragment of its pathway.

- L-Alanine ⇌ D-Alanine in the cytosol. alanine racemase (EC 5.1.1.1), encoded by 527.
- 2-Oxoglutarate + D-Alanine ⇌ Pyruvate + D-Glutamate in the cytosol. D-Alanine:2-oxoglutarate aminotransferase (EC 2.6.1.21), encoded by 2211.
- ATP + 2 D-Alanine → ADP + Phosphate + H+ + Ala-Ala in the cytosol. D-AlanineD-Alanine ligase (ADP-forming) (EC 6.3.2.4), encoded by 2920.

Subsystem: D-Alanine metabolism